Pathway: Biosynthesis of cofactors - Ruminococcus gauvreauii
KEGG pathway rgv01240
Organism: Ruminococcus gauvreauii (Prokaryotes > Bacteria > Clostridia > Ruminococcus)
The steps and any description are KEGG's general ones. This genome's genes are matched to them by orthology.
Class: Pathway map

## De novo pyrimidine biosynthesis, glutamine (+ PRPP) => UMP (module M00051, complete in this genome)
Step 1: L-Glutamine => Carbamoyl phosphate. 2 ATP + L-Glutamine + HCO3- + H2O <=> 2 ADP + Orthophosphate + L-Glutamate + Carbamoyl phosphate (R00575, EC 6.3.5.5). Catalysed by carbamoyl-phosphate synthase large subunit: carB (NQ502_13800), carB (NQ502_18370); carbamoyl-phosphate synthase small subunit: NQ502_13795.
Step 2: Carbamoyl phosphate => N-Carbamoyl-L-aspartate. Carbamoyl phosphate + L-Aspartate <=> Orthophosphate + N-Carbamoyl-L-aspartate (R01397, EC 2.1.3.2). Catalysed by aspartate carbamoyltransferase catalytic subunit: pyrB (NQ502_02745); aspartate carbamoyltransferase regulatory subunit: NQ502_02750.
Step 3: N-Carbamoyl-L-aspartate => (S)-Dihydroorotate. (S)-Dihydroorotate + H2O <=> N-Carbamoyl-L-aspartate (R01993, EC 3.5.2.3). Catalysed by dihydroorotase: NQ502_15215.
Step 4: (S)-Dihydroorotate => Orotate. (S)-Dihydroorotate + NAD+ <=> Orotate + H+ + NADH (R01869, EC 1.3.1.14). Catalysed by dihydroorotate dehydrogenase electron transfer subunit: NQ502_15225; dihydroorotate dehydrogenase (NAD+) catalytic subunit: NQ502_15230.
Step 5: Orotate + 5-Phospho-alpha-D-ribose 1-diphosphate => Orotidine 5'-phosphate. Orotidine 5'-phosphate + Diphosphate <=> Orotate + 5-Phospho-alpha-D-ribose 1-diphosphate (R01870, EC 2.4.2.10). Catalysed by orotate phosphoribosyltransferase: pyrE (NQ502_15240).
Step 6: Orotidine 5'-phosphate => UMP. Orotidine 5'-phosphate <=> UMP + CO2 (R00965, EC 4.1.1.23). Catalysed by orotidine-5'-phosphate decarboxylase: pyrF (NQ502_15220).

## C1-unit interconversion, prokaryotes (module M00140, complete in this genome)
Step 1: Tetrahydrofolate => 5,10-Methylenetetrahydrofolate. 5,10-Methylenetetrahydrofolate + Glycine + H2O <=> Tetrahydrofolate + L-Serine (R00945, EC 2.1.2.1). Catalysed by glycine hydroxymethyltransferase: NQ502_04880.
Step 2: 5,10-Methylenetetrahydrofolate <=> 5,10-Methenyltetrahydrofolate. 5,10-Methylenetetrahydrofolate + NADP+ <=> 5,10-Methenyltetrahydrofolate + NADPH (R01220, EC 1.5.1.5). Catalysed by methylenetetrahydrofolate dehydrogenase (NADP+) / methenyltetrahydrofolate cyclohydrolase: NQ502_01465.
Step 3: 5,10-Methenyltetrahydrofolate <=> 10-Formyltetrahydrofolate. 5,10-Methenyltetrahydrofolate + H2O <=> 10-Formyltetrahydrofolate + H+ (R01655, EC 3.5.4.9). Catalysed by methylenetetrahydrofolate dehydrogenase (NADP+) / methenyltetrahydrofolate cyclohydrolase: NQ502_01465; methenyltetrahydrofolate cyclohydrolase: NQ502_01470.
Step 4: 10-Formyltetrahydrofolate => Tetrahydrofolate. Tetrahydrofolate + Formate + ATP <=> ADP + Orthophosphate + 10-Formyltetrahydrofolate (R00943, EC 6.3.4.3). Catalysed by formate--tetrahydrofolate ligase: NQ502_04500.

## Thiamine biosynthesis, prokaryotes, AIR (+ DXP/tyrosine) => TMP/TPP (module M00127, partly present)
Step 1: Sulfur-carrier protein => Adenylyl-[sulfur-carrier protein]. Sulfur-carrier protein + ATP <=> Adenylyl-[sulfur-carrier protein] + Diphosphate (R07459, EC 2.7.7.73). Catalysed by sulfur carrier protein ThiS adenylyltransferase: thiF (NQ502_11735).
Step 2: Adenylyl-[sulfur-carrier protein] => Thiocarboxy-[sulfur-carrier protein]. [Enzyme]-S-sulfanylcysteine + Adenylyl-[sulfur-carrier protein] + Reduced acceptor <=> AMP + Thiocarboxy-[sulfur-carrier protein] + [Enzyme]-cysteine + Acceptor (R07461, EC 2.8.1.4). Catalysed by tRNA uracil 4-sulfurtransferase: thiI (NQ502_16210).
Step 3: New starting compound: L-Tyrosine => Iminoglycine. L-Tyrosine + S-Adenosyl-L-methionine + Reduced acceptor <=> Iminoglycine + 4-Cresol + 5'-Deoxyadenosine + L-Methionine + Acceptor (R10246, EC 4.1.99.19). Catalysed by 2-iminoacetate synthase: thiH (NQ502_11745), hydG (NQ502_18625).
Step 4: 1-Deoxy-D-xylulose 5-phosphate + Iminoglycine + Thiocarboxy-[sulfur-carrier protein] => 2-[(2R,5Z)-2-Carboxy-4-methylthiazol-5(2H)-ylidene]ethyl phosphate. 1-Deoxy-D-xylulose 5-phosphate + Iminoglycine + Thiocarboxy-[sulfur-carrier protein] <=> 2-[(2R,5Z)-2-Carboxy-4-methylthiazol-5(2H)-ylidene]ethyl phosphate + Sulfur-carrier protein + 2 H2O (R10247, EC 2.8.1.10). Catalysed by thiazole synthase: NQ502_11740.
Step 5: 2-[(2R,5Z)-2-Carboxy-4-methylthiazol-5(2H)-ylidene]ethyl phosphate => 2-(2-Carboxy-4-methylthiazol-5-yl)ethyl phosphate. Reaction R09977. No gene is listed for this step.
Step 6: New starting compound: Aminoimidazole ribotide => 4-Amino-2-methyl-5-(phosphooxymethyl)pyrimidine. Aminoimidazole ribotide + S-Adenosyl-L-methionine <=> 4-Amino-2-methyl-5-(phosphooxymethyl)pyrimidine + 5'-Deoxyadenosine + L-Methionine + Formate + CO (R03472, EC 4.1.99.17). Catalysed by phosphomethylpyrimidine synthase: thiC (NQ502_18215).
Step 7: 4-Amino-2-methyl-5-(phosphooxymethyl)pyrimidine => 4-Amino-5-hydroxymethyl-2-methylpyrimidine diphosphate. ATP + 4-Amino-2-methyl-5-(phosphooxymethyl)pyrimidine <=> ADP + 4-Amino-5-hydroxymethyl-2-methylpyrimidine diphosphate (R04509, EC 2.7.4.7). Catalysed by hydroxymethylpyrimidine/phosphomethylpyrimidine kinase: thiD (NQ502_16730).
Step 8: 4-Amino-5-hydroxymethyl-2-methylpyrimidine diphosphate + 2-(2-Carboxy-4-methylthiazol-5-yl)ethyl phosphate => Thiamin monophosphate. 4-Amino-5-hydroxymethyl-2-methylpyrimidine diphosphate + 2-(2-Carboxy-4-methylthiazol-5-yl)ethyl phosphate <=> Thiamin monophosphate + Diphosphate + CO2 (R10712, EC 2.5.1.3). Catalysed by thiamine-phosphate pyrophosphorylase: thiE (NQ502_16720).
Step 9: Thiamin monophosphate => Thiamin diphosphate. Reaction R00617. No gene is listed for this step.

## Cobalamin biosynthesis, anaerobic, uroporphyrinogen III => sirohydrochlorin => cobyrinate a,c-diamide (module M00924, partly present)
Step 1: Uroporphyrinogen III => Precorrin 2. 2 S-Adenosyl-L-methionine + Uroporphyrinogen III <=> 2 S-Adenosyl-L-homocysteine + Precorrin 2 (R03194, EC 2.1.1.107). Catalysed by uroporphyrinogen III methyltransferase / synthase: cobA (NQ502_01290).
Step 2: Precorrin 2 => Sirohydrochlorin. Reaction R03947. No gene is listed for this step.
Step 3: Sirohydrochlorin => Cobalt-sirohydrochlorin. Sirohydrochlorin + Cobalt ion <=> Cobalt-sirohydrochlorin + 2 H+ (R05807, EC 4.99.1.3). Catalysed by sirohydrochlorin cobaltochelatase: NQ502_01320.
Step 4: Cobalt-sirohydrochlorin => Cobalt-factor III. Cobalt-sirohydrochlorin + S-Adenosyl-L-methionine <=> Cobalt-factor III + S-Adenosyl-L-homocysteine (R05808, EC 2.1.1.151). Catalysed by precorrin-2/cobalt-factor-2 C20-methyltransferase: cobI (NQ502_01400).
Step 5: Cobalt-factor III => Cobalt-precorrin 4. S-Adenosyl-L-methionine + Cobalt-factor III + Reduced acceptor <=> S-Adenosyl-L-homocysteine + Cobalt-precorrin 4 + Acceptor (R11580, EC 2.1.1.272). Catalysed by precorrin-3B C17-methyltransferase / cobalt-factor III methyltransferase: cobJ (NQ502_01385).
Step 6: Cobalt-precorrin 4 => Cobalt-precorrin 5A. Cobalt-precorrin 4 + S-Adenosyl-L-methionine <=> Cobalt-precorrin 5A + S-Adenosyl-L-homocysteine (R05810, EC 2.1.1.271). Catalysed by precorrin-4/cobalt-precorrin-4 C11-methyltransferase: cobM (NQ502_01395).
Step 7: Cobalt-precorrin 5A => Cobalt-precorrin 5B. Reaction R07772. No gene is listed for this step.
Step 8: Cobalt-precorrin 5B => Cobalt-precorrin 6. Cobalt-precorrin 5B + S-Adenosyl-L-methionine <=> Cobalt-precorrin 6 + S-Adenosyl-L-homocysteine (R07773, EC 2.1.1.195). Catalysed by cobalt-precorrin-5B (C1)-methyltransferase: cbiD (NQ502_01405).
Step 9: Cobalt-precorrin 6 => Cobalt-dihydro-precorrin 6. Reaction R05812. No gene is listed for this step.
Step 10: Cobalt-dihydro-precorrin 6 => Cobalt-precorrin 7. Reaction R07774. No gene is listed for this step.
Step 11: Cobalt-precorrin 7 => Cobalt-precorrin 8. Reaction R07775. No gene is listed for this step.
Step 12: Cobalt-precorrin 8 <=> Cobyrinate (R05814, EC 5.4.99.60). Catalysed by precorrin-8X/cobalt-precorrin-8 methylmutase: NQ502_01330.
Step 13: Cobyrinate => Cob(II)yrinate a,c diamide. Reaction R05815. No gene is listed for this step.

## Riboflavin biosynthesis, plants and bacteria, GTP => riboflavin/FMN/FAD (module M00125, partly present)
Step 1: GTP => 2,5-Diamino-6-(5-phospho-D-ribosylamino)pyrimidin-4(3H)-one. GTP + 4 H2O <=> Formate + 2,5-Diamino-6-(5-phospho-D-ribosylamino)pyrimidin-4(3H)-one + 2 Orthophosphate (R00425, EC 3.5.4.25). Catalysed by 3,4-dihydroxy 2-butanone 4-phosphate synthase / GTP cyclohydrolase II: NQ502_03490.
Step 2: 2,5-Diamino-6-(5-phospho-D-ribosylamino)pyrimidin-4(3H)-one => 5-Amino-6-(5'-phosphoribosylamino)uracil. 2,5-Diamino-6-(5-phospho-D-ribosylamino)pyrimidin-4(3H)-one + H2O <=> 5-Amino-6-(5'-phosphoribosylamino)uracil + Ammonia (R03459, EC 3.5.4.26). Catalysed by diaminohydroxyphosphoribosylaminopyrimidine deaminase / 5-amino-6-(5-phosphoribosylamino)uracil reductase: ribD (NQ502_03500).
Step 3: 5-Amino-6-(5'-phosphoribosylamino)uracil => 5-Amino-6-(5'-phospho-D-ribitylamino)uracil. 5-Amino-6-(5'-phospho-D-ribitylamino)uracil + NADP+ <=> 5-Amino-6-(5'-phosphoribosylamino)uracil + NADPH + H+ (R03458, EC 1.1.1.193). Catalysed by diaminohydroxyphosphoribosylaminopyrimidine deaminase / 5-amino-6-(5-phosphoribosylamino)uracil reductase: ribD.
Step 4: 5-Amino-6-(5'-phospho-D-ribitylamino)uracil => 5-Amino-6-(1-D-ribitylamino)uracil. Reaction R07280. No gene is listed for this step.
Step 5: New starting compound: D-Ribulose 5-phosphate => L-3,4-Dihydroxybutan-2-one 4-phosphate. D-Ribulose 5-phosphate <=> L-3,4-Dihydroxybutan-2-one 4-phosphate + Formate (R07281, EC 4.1.99.12). Catalysed by 3,4-dihydroxy 2-butanone 4-phosphate synthase / GTP cyclohydrolase II: NQ502_03490.
Step 6: 5-Amino-6-(1-D-ribitylamino)uracil + L-3,4-Dihydroxybutan-2-one 4-phosphate => 6,7-Dimethyl-8-(D-ribityl)lumazine. 5-Amino-6-(1-D-ribitylamino)uracil + L-3,4-Dihydroxybutan-2-one 4-phosphate <=> 6,7-Dimethyl-8-(D-ribityl)lumazine + 2 H2O + Orthophosphate (R04457, EC 2.5.1.78). Catalysed by 6,7-dimethyl-8-ribityllumazine synthase: ribE (NQ502_03485).
Step 7: 6,7-Dimethyl-8-(D-ribityl)lumazine => Riboflavin. 2 6,7-Dimethyl-8-(D-ribityl)lumazine <=> Riboflavin + 5-Amino-6-(1-D-ribitylamino)uracil (R00066, EC 2.5.1.9). Catalysed by riboflavin synthase: NQ502_03495.
Step 8: Riboflavin => FMN. Reaction R00549. No gene is listed for this step.
Step 9: FMN => FAD. Reaction R00161. No gene is listed for this step.

## Heme biosynthesis, plants and bacteria, glutamate => heme (module M00121, partly present)
Step 1: L-Glutamate => L-Glutamyl-tRNA(Glu). tRNA(Glu) + L-Glutamate + ATP <=> L-Glutamyl-tRNA(Glu) + Diphosphate + AMP (R05578, EC 6.1.1.17). Catalysed by glutamyl-tRNA synthetase: gltX (NQ502_02170).
Step 2: L-Glutamyl-tRNA(Glu) => (S)-4-Amino-5-oxopentanoate. Reaction R04109. No gene is listed for this step.
Step 3: (S)-4-Amino-5-oxopentanoate => 5-Aminolevulinate. 5-Aminolevulinate <=> (S)-4-Amino-5-oxopentanoate (R02272, EC 5.4.3.8). Catalysed by glutamate-1-semialdehyde 2,1-aminomutase: hemL (NQ502_01280).
Step 4: 5-Aminolevulinate => Porphobilinogen. 2 5-Aminolevulinate <=> Porphobilinogen + 2 H2O (R00036, EC 4.2.1.24). Catalysed by porphobilinogen synthase: hemB (NQ502_01285).
Step 5: Porphobilinogen => Hydroxymethylbilane. 4 Porphobilinogen + H2O <=> Hydroxymethylbilane + 4 Ammonia (R00084, EC 2.5.1.61). Catalysed by hydroxymethylbilane synthase: hemC (NQ502_01295).
Step 6: Hydroxymethylbilane => Uroporphyrinogen III. Hydroxymethylbilane <=> Uroporphyrinogen III + H2O (R03165, EC 4.2.1.75). Catalysed by uroporphyrinogen III methyltransferase / synthase: cobA.
Step 7: Uroporphyrinogen III => Coproporphyrinogen III. Uroporphyrinogen III <=> Coproporphyrinogen III + 4 CO2 (R03197, EC 4.1.1.37). Catalysed by uroporphyrinogen decarboxylase: NQ502_06645, NQ502_12700.
Step 8: Coproporphyrinogen III => Protoporphyrinogen IX. Reaction R03220 or R06895. No gene is listed for this step.
Step 9: Protoporphyrinogen IX => Protoporphyrin. Reaction R03222 or R09489 or R12605. No gene is listed for this step.
Step 10: Protoporphyrin => Heme. Reaction R00310. No gene is listed for this step.

## Pimeloyl-ACP biosynthesis, BioC-BioH pathway, malonyl-ACP => pimeloyl-ACP (module M00572, partly present)
Step 1: Malonyl-[acyl-carrier protein] => Malonyl-[acp] methyl ester. Reaction R09543. No gene is listed for this step.
Step 2: Malonyl-[acp] methyl ester => 3-Ketoglutaryl-[acp] methyl ester. Malonyl-[acp] methyl ester + Malonyl-[acyl-carrier protein] <=> 3-Ketoglutaryl-[acp] methyl ester + CO2 + Acyl-carrier protein (R10115, EC 2.3.1.179). Catalysed by 3-oxoacyl-[acyl-carrier-protein] synthase II: fabF (NQ502_11695).
Step 3: 3-Ketoglutaryl-[acp] methyl ester => 3-Hydroxyglutaryl-[acp] methyl ester. 3-Ketoglutaryl-[acp] methyl ester + NADPH + H+ <=> 3-Hydroxyglutaryl-[acp] methyl ester + NADP+ (R10116, EC 1.1.1.100). Catalysed by 3-oxoacyl-[acyl-carrier protein] reductase: fabG (NQ502_03170), NQ502_04070, NQ502_11020, fabG (NQ502_11690), NQ502_12870.
Step 4: 3-Hydroxyglutaryl-[acp] methyl ester => Enoylglutaryl-[acp] methyl ester. 3-Hydroxyglutaryl-[acp] methyl ester <=> Enoylglutaryl-[acp] methyl ester + H2O (R10117, EC 4.2.1.59). Catalysed by 3-hydroxyacyl-[acyl-carrier-protein] dehydratase: fabZ (NQ502_11705).
Step 5: Enoylglutaryl-[acp] methyl ester => Glutaryl-[acp] methyl ester. Reaction R10118. No gene is listed for this step.
Step 6: Glutaryl-[acp] methyl ester => 3-Ketopimeloyl-[acp] methyl ester. Glutaryl-[acp] methyl ester + Malonyl-[acyl-carrier protein] <=> 3-Ketopimeloyl-[acp] methyl ester + CO2 + Acyl-carrier protein (R10119, EC 2.3.1.179). Catalysed by 3-oxoacyl-[acyl-carrier-protein] synthase II: fabF.
Step 7: 3-Ketopimeloyl-[acp] methyl ester => 3-Hydroxypimeloyl-[acp] methyl ester. 3-Ketopimeloyl-[acp] methyl ester + NADPH + H+ <=> 3-Hydroxypimeloyl-[acp] methyl ester + NADP+ (R10120, EC 1.1.1.100). Catalysed by 3-oxoacyl-[acyl-carrier protein] reductase: fabG, NQ502_04070, NQ502_11020, NQ502_12870.
Step 8: 3-Hydroxypimeloyl-[acp] methyl ester => Enoylpimeloyl-[acp] methyl ester. 3-Hydroxypimeloyl-[acp] methyl ester <=> Enoylpimeloyl-[acp] methyl ester + H2O (R10121, EC 4.2.1.59). Catalysed by 3-hydroxyacyl-[acyl-carrier-protein] dehydratase: fabZ.
Step 9: Enoylpimeloyl-[acp] methyl ester => Pimeloyl-[acyl-carrier protein] methyl ester. Reaction R10122. No gene is listed for this step.
Step 10: Pimeloyl-[acyl-carrier protein] methyl ester => Pimeloyl-[acyl-carrier protein]. Reaction R09725. No gene is listed for this step.

## Cobalamin biosynthesis, cobyrinate a,c-diamide => cobalamin (module M00122, partly present)
Step 1: Cob(II)yrinate a,c diamide => Adenosyl cobyrinate a,c diamide. 2 ATP + 2 Cob(II)yrinate a,c diamide + [Reduced NADPH---hemoprotein reductase] <=> 2 Triphosphate + 2 Adenosyl cobyrinate a,c diamide + [Oxidized NADPH---hemoprotein reductase] (R12184, EC 2.5.1.17). Catalysed by cob(I)alamin adenosyltransferase: NQ502_09400.
Step 2: Adenosyl cobyrinate a,c diamide => Adenosyl cobyrinate hexaamide. Adenosyl cobyrinate a,c diamide + 4 L-Glutamine + 4 ATP + 4 H2O <=> Adenosyl cobyrinate hexaamide + 4 L-Glutamate + 4 Orthophosphate + 4 ADP (R05225, EC 6.3.5.10). Catalysed by adenosylcobyric acid synthase: NQ502_01335.
Step 3: Adenosyl cobyrinate hexaamide => Adenosyl cobinamide. ATP + Adenosyl cobyrinate hexaamide + (R)-1-Aminopropan-2-ol <=> ADP + Orthophosphate + Adenosyl cobinamide (R07302, EC 6.3.1.10). Catalysed by adenosylcobinamide-phosphate synthase: cbiB (NQ502_01345).
Step 4: Adenosyl cobinamide => Adenosyl cobinamide phosphate. Reaction R05221 or R06558. No gene is listed for this step.
* Alternative to steps 3-4: Adenosyl cobyrinate hexaamide => Adenosyl cobinamide phosphate. Adenosyl cobyrinate hexaamide + D-1-Aminopropan-2-ol O-phosphate + ATP <=> Adenosyl cobinamide phosphate + ADP + Orthophosphate (R06529, EC 6.3.1.10). Catalysed by adenosylcobinamide-phosphate synthase: cbiB.
Step 5: Adenosyl cobinamide phosphate => Adenosine-GDP-cobinamide. Reaction R05222. No gene is listed for this step.
Step 6: New starting compound: Dimethylbenzimidazole => N1-(5-Phospho-alpha-D-ribosyl)-5,6-dimethylbenzimidazole. Nicotinate D-ribonucleotide + Dimethylbenzimidazole <=> Nicotinate + N1-(5-Phospho-alpha-D-ribosyl)-5,6-dimethylbenzimidazole + H+ (R04148, EC 2.4.2.21). Catalysed by nicotinate-nucleotide--dimethylbenzimidazole phosphoribosyltransferase: cobT (NQ502_01370).
Step 7: N1-(5-Phospho-alpha-D-ribosyl)-5,6-dimethylbenzimidazole => alpha-Ribazole. Reaction R04594. No gene is listed for this step.
Step 8: Adenosine-GDP-cobinamide + alpha-Ribazole => Cobamide coenzyme. Reaction R05223. No gene is listed for this step.

## NAD biosynthesis, aspartate => quinolinate => NAD (module M00115, partly present)
Step 1: L-Aspartate => Iminoaspartate. L-Aspartate + Oxygen <=> Iminoaspartate + Hydrogen peroxide (R00481, EC 1.4.3.16). Catalysed by L-aspartate oxidase: NQ502_03130.
Step 2: Iminoaspartate => Quinolinate. Quinolinate + 2 H2O + Orthophosphate <=> Iminoaspartate + Glycerone phosphate (R04292, EC 2.5.1.72). Catalysed by quinolinate synthase: nadA (NQ502_03135).
Step 3: Quinolinate => Nicotinate D-ribonucleotide. Nicotinate D-ribonucleotide + Diphosphate + CO2 <=> Quinolinate + 5-Phospho-alpha-D-ribose 1-diphosphate (R03348, EC 2.4.2.19). Catalysed by nicotinate-nucleotide pyrophosphorylase (carboxylating): nadC (NQ502_03125).
Step 4: Nicotinate D-ribonucleotide => Deamino-NAD+. Reaction R03005. No gene is listed for this step.
Step 5: Deamino-NAD+ => NAD+. ATP + Deamino-NAD+ + L-Glutamine + H2O <=> AMP + Diphosphate + NAD+ + L-Glutamate (R00257, EC 6.3.5.1). Catalysed by NAD+ synthase (glutamine-hydrolysing): NQ502_04445.

## Adenine ribonucleotide biosynthesis, IMP => ADP,ATP (module M00049, partly present)
Step 1: IMP => N6-(1,2-Dicarboxyethyl)-AMP. GTP + IMP + L-Aspartate <=> GDP + Orthophosphate + N6-(1,2-Dicarboxyethyl)-AMP (R01135, EC 6.3.4.4). Catalysed by adenylosuccinate synthase: NQ502_16545.
Step 2: N6-(1,2-Dicarboxyethyl)-AMP => AMP. N6-(1,2-Dicarboxyethyl)-AMP <=> Fumarate + AMP (R01083, EC 4.3.2.2). Catalysed by adenylosuccinate lyase: purB (NQ502_16535).
Step 3: AMP => ADP. ATP + AMP <=> 2 ADP (R00127, EC 2.7.4.3). Catalysed by adenylate kinase: NQ502_04125.
Step 4: ADP => ATP. Reaction R00331. No gene is listed for this step.

## Pyrimidine ribonucleotide biosynthesis, UMP => UDP/UTP,CDP/CTP (module M00052, partly present)
Step 1: UMP <=> UDP. ATP + UMP <=> ADP + UDP (R00158, EC 2.7.4.22). Catalysed by uridylate kinase: pyrH (NQ502_02875).
Step 2: UDP <=> UTP. Reaction R00156. No gene is listed for this step.
Step 3: UTP => CTP. ATP + UTP + Ammonia <=> ADP + Orthophosphate + CTP (R00571, EC 6.3.4.2). Catalysed by CTP synthase: NQ502_12215. Alternatively: ATP + UTP + L-Glutamine + H2O <=> ADP + Orthophosphate + CTP + L-Glutamate (R00573, EC 6.3.4.2). Catalysed by CTP synthase: NQ502_12215.
Step 4: CTP <=> CDP. Reaction R00570. No gene is listed for this step.

## Further reactions
* Precorrin 2 => Precorrin 3A. S-Adenosyl-L-methionine + Precorrin 2 <=> S-Adenosyl-L-homocysteine + Precorrin 3A + H+ (R03948, EC 2.1.1.130). Catalysed by precorrin-2/cobalt-factor-2 C20-methyltransferase: cobI.
* Precorrin 3B => Precorrin 4. S-Adenosyl-L-methionine + Precorrin 3B <=> S-Adenosyl-L-homocysteine + Precorrin 4 (R05180, EC 2.1.1.131). Catalysed by precorrin-3B C17-methyltransferase / cobalt-factor III methyltransferase: cobJ.
* Precorrin 4 => Precorrin 5. S-Adenosyl-L-methionine + Precorrin 4 <=> S-Adenosyl-L-homocysteine + Precorrin 5 (R05181, EC 2.1.1.133). Catalysed by precorrin-4/cobalt-precorrin-4 C11-methyltransferase: cobM.
* Precorrin 8X <=> Hydrogenobyrinate (R05177, EC 5.4.99.61). Catalysed by precorrin-8X/cobalt-precorrin-8 methylmutase: NQ502_01330.
* 7,8-Dihydroneopterin => 6-(Hydroxymethyl)-7,8-dihydropterin. 7,8-Dihydroneopterin <=> Glycolaldehyde + 6-(Hydroxymethyl)-7,8-dihydropterin (R03504, EC 4.1.2.25). Catalysed by dihydroneopterin aldolase / 2-amino-4-hydroxy-6-hydroxymethyldihydropteridine diphosphokinase: folK (NQ502_06665).
* 6-(Hydroxymethyl)-7,8-dihydropterin => Dihydropteroate. 6-(Hydroxymethyl)-7,8-dihydropterin + 4-Aminobenzoate <=> Dihydropteroate + H2O (R03066, EC 2.5.1.15). Catalysed by dihydropteroate synthase: folP (NQ502_06670).
* 6-Hydroxymethyl-7,8-dihydropterin diphosphate => Dihydropteroate. 6-Hydroxymethyl-7,8-dihydropterin diphosphate + 4-Aminobenzoate <=> Diphosphate + Dihydropteroate (R03067, EC 2.5.1.15). Catalysed by dihydropteroate synthase: folP.
* 2-Oxo-3-hydroxy-4-phosphobutanoate <=> O-Phospho-4-hydroxy-L-threonine. O-Phospho-4-hydroxy-L-threonine + 2-Oxoglutarate <=> 2-Oxo-3-hydroxy-4-phosphobutanoate + L-Glutamate (R05085, EC 2.6.1.52). Catalysed by phosphoserine aminotransferase: serC (NQ502_18065).
* D-4'-Phosphopantothenate => (R)-4'-Phosphopantothenoyl-L-cysteine. CTP + D-4'-Phosphopantothenate + L-Cysteine <=> CMP + Diphosphate + (R)-4'-Phosphopantothenoyl-L-cysteine (R04231, EC 6.3.2.5). Catalysed by phosphopantothenoylcysteine decarboxylase / phosphopantothenate---cysteine ligase: coaBC (NQ502_03080).
* (R)-4'-Phosphopantothenoyl-L-cysteine => Pantetheine 4'-phosphate. (R)-4'-Phosphopantothenoyl-L-cysteine <=> Pantetheine 4'-phosphate + CO2 (R03269, EC 4.1.1.36). Catalysed by phosphopantothenoylcysteine decarboxylase / phosphopantothenate---cysteine ligase: coaBC.
* Pantetheine 4'-phosphate => Dephospho-CoA. ATP + Pantetheine 4'-phosphate <=> Diphosphate + Dephospho-CoA (R03035, EC 2.7.7.3). Catalysed by pantetheine-phosphate adenylyltransferase: coaD (NQ502_00915).
* Thiamine => Thiamin diphosphate. ATP + Thiamine <=> AMP + Thiamin diphosphate (R00619, EC 2.7.6.2). Catalysed by thiamine pyrophosphokinase: NQ502_14045.
* Dethiobiotin => Biotin. Dethiobiotin + Sulfur donor + 2 S-Adenosyl-L-methionine + 2 e- + 2 H+ <=> Biotin + 2 L-Methionine + 2 5'-Deoxyadenosine (R01078, EC 2.8.1.6). Catalysed by biotin synthase: hydE (NQ502_18620).
* L-Valine <=> 3-Methyl-2-oxobutanoic acid. L-Valine + 2-Oxoglutarate <=> 3-Methyl-2-oxobutanoic acid + L-Glutamate (R01214, EC 2.6.1.42). Catalysed by branched-chain amino acid aminotransferase: NQ502_02445.
* Pantothenate => D-4'-Phosphopantothenate. ATP + Pantothenate <=> ADP + D-4'-Phosphopantothenate (R03018, EC 2.7.1.33). Catalysed by type III pantothenate kinase: NQ502_03070.
* GTP => (8S)-3',8-Cyclo-7,8-dihydroguanosine 5'-triphosphate. GTP + S-Adenosyl-L-methionine + Reduced acceptor <=> (8S)-3',8-Cyclo-7,8-dihydroguanosine 5'-triphosphate + 5'-Deoxyadenosine + L-Methionine + Acceptor (R09394, EC 4.1.99.22). Catalysed by GTP 3',8-cyclase: moaA (NQ502_15185).
* (8S)-3',8-Cyclo-7,8-dihydroguanosine 5'-triphosphate => Precursor Z. (8S)-3',8-Cyclo-7,8-dihydroguanosine 5'-triphosphate + H2O <=> Precursor Z + Diphosphate (R11372, EC 4.6.1.17). Catalysed by cyclic pyranopterin monophosphate synthase: moaC (NQ502_15180).
* Molybdopterin => Adenylated molybdopterin. ATP + Molybdopterin <=> Diphosphate + Adenylated molybdopterin (R09726, EC 2.7.7.75). Catalysed by molybdopterin adenylyltransferase: NQ502_15190.
* 3-Aminopropanal => beta-Alanine. 3-Aminopropanal + NAD+ + H2O <=> beta-Alanine + NADH + H+ (R00904, EC 1.2.1.3). Catalysed by aldehyde dehydrogenase (NAD+): NQ502_14925.
* Chorismate => 4-Amino-4-deoxychorismate. Chorismate + L-Glutamine <=> 4-Amino-4-deoxychorismate + L-Glutamate (R01716, EC 2.6.1.85). Catalysed by para-aminobenzoate synthetase component II: NQ502_06695; para-aminobenzoate synthetase component I: pabB (NQ502_06690).
* 4-Amino-4-deoxychorismate => 4-Aminobenzoate. 4-Amino-4-deoxychorismate <=> 4-Aminobenzoate + Pyruvate (R05553, EC 4.1.3.38). Catalysed by 4-amino-4-deoxychorismate lyase: NQ502_06685.
* Phylloquinone => Phylloquinol. Phylloquinone + NADH + H+ <=> Phylloquinol + NAD+ (R03816, EC 1.6.5.2). Catalysed by NAD(P)H dehydrogenase (quinone): NQ502_02645.
* GTP => 7,8-Dihydroneopterin 3'-triphosphate. GTP + H2O <=> 7,8-Dihydroneopterin 3'-triphosphate + Formate (R00424, EC 3.5.4.16). Catalysed by GTP cyclohydrolase IA: folE (NQ502_06680).
* 4-Methyl-5-(2-phosphooxyethyl)thiazole + 4-Amino-5-hydroxymethyl-2-methylpyrimidine diphosphate => Thiamin monophosphate. 4-Amino-5-hydroxymethyl-2-methylpyrimidine diphosphate + 4-Methyl-5-(2-phosphooxyethyl)thiazole <=> Diphosphate + Thiamin monophosphate (R03223, EC 2.5.1.3). Catalysed by thiamine-phosphate pyrophosphorylase: thiE.
* Menaquinone => Menaquinol. Menaquinone + H+ + NADH <=> Menaquinol + NAD+ (R02964, EC 1.6.5.2). Catalysed by NAD(P)H dehydrogenase (quinone): NQ502_02645.
* 6-Hydroxymethyl-7,8-dihydropterin diphosphate => N-[(7,8-Dihydropterin-6-yl)methyl]-4-(beta-D-ribofuranosyl)aniline 5'-phosphate. 6-Hydroxymethyl-7,8-dihydropterin diphosphate + 4-(beta-D-Ribofuranosyl)aniline 5'-phosphate <=> N-[(7,8-Dihydropterin-6-yl)methyl]-4-(beta-D-ribofuranosyl)aniline 5'-phosphate + Diphosphate (R10339, EC 2.5.1.105). Catalysed by 7,8-dihydropterin-6-yl-methyl-4-(beta-D-ribofuranosyl)aminobenzene 5'-phosphate synthase: NQ502_03525.
* 4-Amino-5-hydroxymethyl-2-methylpyrimidine => 4-Amino-2-methyl-5-(phosphooxymethyl)pyrimidine. ATP + 4-Amino-5-hydroxymethyl-2-methylpyrimidine <=> ADP + 4-Amino-2-methyl-5-(phosphooxymethyl)pyrimidine (R03471, EC 2.7.1.49). Catalysed by hydroxymethylpyrimidine/phosphomethylpyrimidine kinase: thiD.
* 5-(2-Hydroxyethyl)-4-methylthiazole => 4-Methyl-5-(2-phosphooxyethyl)thiazole. ATP + 5-(2-Hydroxyethyl)-4-methylthiazole <=> ADP + 4-Methyl-5-(2-phosphooxyethyl)thiazole (R04448, EC 2.7.1.50). Catalysed by hydroxyethylthiazole kinase: thiM (NQ502_16715).
* Enzyme N6-(dihydrolipoyl)lysine <=> Enzyme N6-(lipoyl)lysine. Enzyme N6-(dihydrolipoyl)lysine + NAD+ <=> Enzyme N6-(lipoyl)lysine + NADH + H+ (R07618, EC 1.8.1.4). Catalysed by dihydrolipoyl dehydrogenase: lpdA (NQ502_13140).
* L-Methionine => S-Adenosyl-L-methionine. Orthophosphate + Diphosphate + S-Adenosyl-L-methionine <=> ATP + L-Methionine + H2O (R00177, EC 2.5.1.6). Catalysed by S-adenosylmethionine synthetase: metK (NQ502_08640).
* Nicotinate => Nicotinate D-ribonucleotide. Nicotinate D-ribonucleotide + Diphosphate + ADP + Orthophosphate <=> Nicotinate + 5-Phospho-alpha-D-ribose 1-diphosphate + ATP + H2O + H+ (R01724, EC 6.3.4.21). Catalysed by nicotinate phosphoribosyltransferase: NQ502_09620.
* Cob(I)alamin => Cobamide coenzyme. ATP + Cob(I)alamin <=> Triphosphate + Cobamide coenzyme (R01492, EC 2.5.1.154, 2.5.1.17). Catalysed by ethanolamine utilization cobalamin adenosyltransferase: NQ502_05380, NQ502_07570; cob(I)alamin adenosyltransferase: NQ502_09400.
* L-Cysteine => [Enzyme]-S-sulfanylcysteine. [Enzyme]-cysteine + L-Cysteine <=> [Enzyme]-S-sulfanylcysteine + L-Alanine (R07460, EC 2.8.1.7). Catalysed by cysteine desulfurase: NQ502_15725, NQ502_16205, nifS (NQ502_17740).

## Modules complete in this genome
* De novo pyrimidine biosynthesis, glutamine (+ PRPP) => UMP (M00051)
* C1-unit interconversion, prokaryotes (M00140)
